One subsystem of Prevotella_sp._TF2-5_[PrespTF25_FD]-draft (thh32/MiMiC2), a genome-scale metabolic model of Prevotella sp.: 17 reactions and 8 genes.

- H+ + NADH + Menaquinone 7 => NAD + mql7 in the cytosol. quinone reductase (EC 7.1.1.2, 1.6.5.3), encoded by scaffold00002_172966_174930 and scaffold00002_175017_176477 and scaffold00002_176768_177910 and scaffold00002_168104_168571 and scaffold00002_169054_170406.
- H+ + NADH + Q => NAD + QH2 in the cytosol. NADH:ubiquinone oxidoreductase (EC 7.1.1.2, 1.6.5.3), encoded by scaffold00002_172966_174930 and scaffold00002_175017_176477 and scaffold00002_176768_177910 and scaffold00002_168104_168571 and scaffold00002_169054_170406 and scaffold00002_170505_171527.
- 5 H+ [cytosol] + NADH [cytosol] + Ubiquinone-8 [cytosol] <=> NAD [cytosol] + 4 H+ [extracellular space] + Ubiquinol-8 [cytosol]. NADH dehydrogenase (ubiquinone-8 & 3 protons) (periplasm) (EC 7.1.1.2, 1.6.5.3), encoded by scaffold00002_172966_174930 and scaffold00002_175017_176477 and scaffold00002_176768_177910 and scaffold00002_168104_168571 and scaffold00002_169054_170406.
- H+ + NADH + Ubiquinone-8 => NAD + Ubiquinol-8 in the cytosol. dihydronicotinamide adenine dinucleotide-coenzyme Q reductase (EC 7.1.1.2, 1.6.5.3), encoded by scaffold00002_172966_174930 and scaffold00002_175017_176477 and scaffold00002_176768_177910 and scaffold00002_168104_168571 and scaffold00002_169054_170406.
- H+ + NADH + Ubiquinone-6 => NAD + Ubiquinol-6 in the cytosol. Complex I dehydrogenase (EC 7.1.1.2, 1.6.5.3), encoded by scaffold00002_172966_174930 and scaffold00002_175017_176477 and scaffold00002_176768_177910 and scaffold00002_168104_168571 and scaffold00002_169054_170406.
- Fumarate [cytosol] + mql7 [extracellular space] <=> Succinate [cytosol] + Menaquinone 7 [extracellular space]. succinate dehydrogenase (menaquinol 7:0 proton) (EC 1.3.5.4), encoded by scaffold00003_159390_157828 and scaffold00014_27256_25292.
- Fumarate [cytosol] + methymenaquinol 7 [extracellular space] => Succinate [cytosol] + methylmenaquinone 7 [extracellular space]. succinate dehydrogenase (methylmenaquinol 7: 0proton) (EC 1.3.5.4), encoded by scaffold00003_159390_157828 and scaffold00014_27256_25292.
- 5 H+ [cytosol] + NADH [cytosol] + Menaquinone 7 [cytosol] => NAD [cytosol] + 4 H+ [extracellular space] + mql7 [cytosol]. NADH dehydrogenase (menaquinone-7 & 4 protons) (EC 7.1.1.2, 1.6.5.3), encoded by scaffold00002_172966_174930 and scaffold00002_175017_176477 and scaffold00002_176768_177910 and scaffold00002_168104_168571 and scaffold00002_169054_170406.
- 5 H+ [cytosol] + NADH [cytosol] + methylmenaquinone 7 [cytosol] <=> NAD [cytosol] + 4 H+ [extracellular space] + methymenaquinol 7 [cytosol]. NADH dehydrogenase (methylmenaquinone-7 & 4 protons) (EC 7.1.1.2, 1.6.5.3), encoded by scaffold00002_172966_174930 and scaffold00002_175017_176477 and scaffold00002_176768_177910 and scaffold00002_168104_168571 and scaffold00002_169054_170406.
- Fumarate + Menaquinol 8 => Succinate + Menaquinone 8 in the cytosol. fumarate reductase (EC 1.3.5.4), encoded by scaffold00003_159390_157828 and scaffold00014_27256_25292.
- H+ + NADH + Menaquinone 8 => NAD + Menaquinol 8 in the cytosol. NADH dehydrogenase (menaquinone-8 & 0 protons) (EC 7.1.1.2, 1.6.5.3), encoded by scaffold00002_172966_174930 and scaffold00002_175017_176477 and scaffold00002_176768_177910 and scaffold00002_168104_168571 and scaffold00002_169054_170406.
- NAD [cytosol] + 3 H+ [extracellular space] + Menaquinol 8 [cytosol] => 4 H+ [cytosol] + NADH [cytosol] + Menaquinone 8 [cytosol]. NADH dehydrogenase (menaquinone-8 & 3 protons) (periplasm) (EC 7.1.1.2, 1.6.5.3), encoded by scaffold00002_172966_174930 and scaffold00002_175017_176477 and scaffold00002_176768_177910 and scaffold00002_168104_168571 and scaffold00002_169054_170406.
- 3 H+ [cytosol] + NADH [cytosol] + Menaquinone 8 [cytosol] => NAD [cytosol] + 2 H+ [extracellular space] + Menaquinol 8 [cytosol]. NADH dehydrogenase (menaquinone-8 & 2 protons) (EC 7.1.1.2, 1.6.5.3), encoded by scaffold00002_172966_174930 and scaffold00002_175017_176477 and scaffold00002_176768_177910 and scaffold00002_168104_168571 and scaffold00002_169054_170406.
- Fumarate + 2-Demethylmenaquinol 8 => Succinate + 2-Demethylmenaquinone 8 in the cytosol. fumarate reductase (EC 1.3.5.4), encoded by scaffold00003_159390_157828 and scaffold00014_27256_25292.
- H+ + NADH + 2-Demethylmenaquinone 8 => NAD + 2-Demethylmenaquinol 8 in the cytosol. quinone reductase (EC 7.1.1.2, 1.6.5.3), encoded by scaffold00002_172966_174930 and scaffold00002_175017_176477 and scaffold00002_176768_177910 and scaffold00002_168104_168571 and scaffold00002_169054_170406.
- NAD [cytosol] + 3 H+ [extracellular space] + 2-Demethylmenaquinol 8 [cytosol] => 4 H+ [cytosol] + NADH [cytosol] + 2-Demethylmenaquinone 8 [cytosol]. NADH dehydrogenase (demethylmenaquinone-8 & 3 protons) (periplasm) (EC 7.1.1.2, 1.6.5.3), encoded by scaffold00002_172966_174930 and scaffold00002_175017_176477 and scaffold00002_176768_177910 and scaffold00002_168104_168571 and scaffold00002_169054_170406.
- 3.8 H+ [cytosol] + NADH [cytosol] + 2-Demethylmenaquinone 8 [cytosol] => NAD [cytosol] + 2.8 H+ [extracellular space] + 2-Demethylmenaquinol 8 [cytosol]. NADH dehydrogenase (demethylmenaquinone-8 & 2.8 protons) (EC 7.1.1.2, 1.6.5.3), encoded by scaffold00002_172966_174930 and scaffold00002_175017_176477 and scaffold00002_176768_177910 and scaffold00002_168104_168571 and scaffold00002_169054_170406.

Genes: scaffold00002_172966_174930, scaffold00002_175017_176477, scaffold00002_176768_177910, scaffold00002_168104_168571, scaffold00002_169054_170406, scaffold00002_170505_171527, scaffold00003_159390_157828, scaffold00014_27256_25292

Subsystem: aerobic respiration III (alternative oxidase pathway)